One subsystem of 1295140.4 (emmamglass/PATHGENN), a genome-scale metabolic model of Haemophilus influenzae CGSHiCZ412602: 12 reactions and 13 genes.
The model file names no subsystems; reactions are grouped by the subsystem or pathway that their identifiers have in BiGG, VMH, KEGG or MetaCyc, so a group may be only a fragment of its pathway.
Identifiers like hia:H733_0204 are KEGG genes, often of other species, which seem to stand in for this genome's matching genes.

- L-Proline + NADP <-> 1-Pyrroline-5-carboxylate + NADPH + 2 H+ in the cytosol. 1-pyrroline-5-carboxylate reductase (EC 1.5.1.2), encoded by hia:H733_0204 or aka:TKWG_11425 or aan:D7S_01994.
- NAD + L-Proline <-> NADH + 2 H+ + 1-Pyrroline-5-carboxylate in the cytosol. 1-pyrroline-5-carboxylate reductase (EC 1.5.1.2), encoded by hia:H733_0204 or aka:TKWG_11425 or aan:D7S_01994.
- trans-4-Hydroxy-L-proline + NAD <-> 3-Hydroxy-L-1-pyrroline-5-carboxylate + NADH + 2 H+ in the cytosol. HPROa (EC 1.5.1.2), encoded by hia:H733_0204 or aka:TKWG_11425 or aan:D7S_01994.
- NADP + trans-4-Hydroxy-L-proline <-> NADPH + 2 H+ + 3-Hydroxy-L-1-pyrroline-5-carboxylate in the cytosol. L-hydroxyproline dehydrogenase (NADP) (EC 1.5.1.2), encoded by hia:H733_0204 or aka:TKWG_11425 or aan:D7S_01994.
- gamma-L-Glutamylputrescine + H2O + O2 -> gamma-glutamyl-gamma-butyraldehyde + NH3 + H2O2 in the cytosol. rxn05124 (EC 1.4.3.-, 1.4.3.M3), encoded by hia:H733_0383.
- Allophanate + H2O + 3 H+ -> 2 CO2 + 2 NH3 in the cytosol. Urea-1-carboxylate amidohydrolase (EC 3.5.1.54), encoded by acb:A1S_1269 or ndp:E2C04_14660 or rle:pRL100433.
- Creatinine + H2O + H+ <-> N-Methylhydantoin + NH3 in the cytosol. Creatinine iminohydrolase (EC 3.5.4.1, 3.5.4.21), encoded by bbay:A4V04_06110.
- Ornithine + Carbamoylphosphate -> Phosphate + H+ + Citrulline in the cytosol. Carbamoyl-phosphate:L-ornithine carbamoyltransferase (EC 2.1.3.3), encoded by hia:H733_0477.
- (2S,4R)-2-amino-4-hydroxypentanedioate + 2-Oxoglutarate <-> (2R)-2-hydroxy-4-oxopentanedioate + L-Glutamate in the cytosol. L-erythro-4-Hydroxyglutamate:2-oxoglutarate aminotransferase (EC 2.6.1.1, 2.6.1.23), encoded by hia:H733_1208.
- L-Glutamate + ATP <-> L-Glutamyl 5-phosphate + ADP in the cytosol. ATP-L-glutamate 5-phosphotransferase (EC 2.7.2.11), encoded by hia:H733_1543.
- NADPH + H+ + L-Glutamyl 5-phosphate -> L-Glutamate5-semialdehyde + NADP + Phosphate in the cytosol. Glutamate-5-Semialdehyde Dehydrogenase, Glyoxysome (EC 1.2.1.41), encoded by hia:H733_0857.
- 4-Guanidinobutanamide + H2O -> 4-Guanidinobutanoate + NH3 in the cytosol. 4-Guanidinobutanamide amidohydrolase (EC 3.5.1.4), encoded by lagg:B0E33_10030.

Subsystem: Arginine and proline metabolism